Ubiquinone and other terpenoid-quinone biosynthesis in Bacillus halodurans C 125
Subsystem of AGORA2 Bacillus halodurans C 125, a genome-scale metabolic model of Bacillus halodurans C 125, version 2.01. It holds 19 reactions and 11 genes.

reaction | equation | compartment | EC | gene rule | PMID
AMMQT8r: S-adenosylmethione:2-demthylmenaquinone methyltransferase (menaquinone 8) | 2-Demethylmenaquinone 8 + S-Adenosyl-L-methionine <=> S-Adenosyl-L-homocysteine + H+ + Menaquinone 8 | cytosol | - | 272558.8.1721.peg or 272558.8.2015.peg | -
PHYQS: 2-heptaprenyl-1,4-naphthoquinone methyltransferase (EC 2.1.1.163) | S-Adenosyl-L-methionine + Demethylphylloquinone <=> S-Adenosyl-L-homocysteine + H+ + phylloquinone | cytosol | 2.1.1.- | g.598.peg.3115 | -
CHDHR: Chorismate dehydratase | chorismate => 3-[(1-Carboxyvinyl)oxy]benzoate + H2O | cytosol | - | 272558.8.1724.peg | -
ADXFTSNT: Aminodeoxyfutalosine synthase | 3-[(1-Carboxyvinyl)oxy]benzoate + S-Adenosyl-L-methionine + H2O => 6-Amino-6-deoxyfutalosine + Bicarbonate + L-methionine | cytosol | - | 272558.8.3545.peg | -
ADXFTDA: Aminodeoxyfutalosine deaminase | 6-Amino-6-deoxyfutalosine + H2O => Futalosinate + Ammonium | cytosol | - | 272558.8.2797.peg | -
FTHD: Futalosine hydrolase | Futalosinate + H2O => Dehypoxanthine futalosinate + Hypoxanthine | cytosol | - | 272558.8.2797.peg | -
DXFTOR: Dehypoxanthine futalosine:S-adenosyl-L-methionine oxidoreductase (cyclizing) | S-Adenosyl-L-methionine + Dehypoxanthine futalosinate => Cyclic dehypoxanthine futalosine + 5-Deoxyadenosine + H+ + L-methionine | cytosol | - | 272558.8.3269.peg | -
DH6NPHS: 1,4-dihydroxy-6-naphthoate synthase (predicted reaction) | Cyclic dehypoxanthine futalosine => 1,4-dihydroxy-6-naphthoate + D-Glyceraldehyde | cytosol | - | 272558.8.2796.peg | -
DH6NAOT4: 1,4-dihydroxy-6-naphthoate octaprenyltransferase (predicted reaction) | 1,4-dihydroxy-6-naphthoate + H+ + all-trans-Octaprenyl diphosphate => 2-Demethylmenaquinol 8 + CO2 + Diphosphate | cytosol | - | 272558.8.1722.peg or 272558.8.4091.peg | -
AMMQLT8: S-adenosylmethione:2-demthylmenaquinole methyltransferase (menaquinone 8) | 2-Demethylmenaquinol 8 + S-Adenosyl-L-methionine => S-Adenosyl-L-homocysteine + H+ + Menaquinol 8 | cytosol | 2.1.1.163 | 272558.1.peg.1649 | -
ADXFTNS: Aminodeoxyfutalosine nucleosidase | 6-Amino-6-deoxyfutalosine + H2O => Adenine + Dehypoxanthine futalosinate + H+ | cytosol | - | 272558.8.2797.peg | -
HBZOPT: Hydroxybenzoate octaprenyltransferase | 4-hydroxybenzoate + all-trans-Octaprenyl diphosphate => 3-Octaprenyl-4-hydroxybenzoate + Diphosphate | cytosol | 2.5.1.39 | - | -
OPHBDC: Octaprenyl-hydroxybenzoate decarboxylase | 3-Octaprenyl-4-hydroxybenzoate + H+ => 2-Octaprenylphenol + CO2 | cytosol | 4.1.1.- | - | -
OPHHX3: 2-Octaprenylphenol hydroxylase (anaerobic) | 2-Octaprenylphenol + 2 ATP + 3 H2O + NAD+ => 2-Octaprenyl-6-hydroxyphenol + 2 ADP + 3 H+ + NADH + 2 phosphate | cytosol | - | - | -
OHPHM: 2-octaprenyl-6-hydroxyphenol methylase | 2-Octaprenyl-6-hydroxyphenol + S-Adenosyl-L-methionine => 2-Octaprenyl-6-methoxyphenol + S-Adenosyl-L-homocysteine + H+ | cytosol | 2.1.1.222, 2.1.1.64 | - | -
OMPHHX3: 2-octaprenyl-6-methoxyphenol hydroxylase (anaerobic) | 2-Octaprenyl-6-methoxyphenol + 2 ATP + 3 H2O + NAD+ => 2-Octaprenyl-6-methoxy-1,4-benzoquinol + 2 ADP + 3 H+ + NADH + 2 phosphate | cytosol | 1.14.13.- | - | -
OMBZLM: 2-Octaprenyl-6-methoxy-benzoquinol methylase | 2-Octaprenyl-6-methoxy-1,4-benzoquinol + S-Adenosyl-L-methionine => 2-Octaprenyl-3-methyl-6-methoxy- 1,4-benzoquinol + S-Adenosyl-L-homocysteine + H+ | cytosol | 2.1.1.201 | 272558.1.peg.1649 | -
OMMBLHX3: 2-Octaprenyl-3-methyl-6-methoxy-1,4-benzoquinol hydroxylase (anaerobic) | 2-Octaprenyl-3-methyl-6-methoxy- 1,4-benzoquinol + 2 ATP + 3 H2O + NAD+ => 2-Octaprenyl-3-methyl-5-hydroxy-6-methoxy-1,4-benzoquinol + 2 ADP + 3 H+ + NADH + 2 phosphate | cytosol | 1.14.13.- | - | -
DMQMT: 3-Dimethylubiquinonol 3-methyltransferase | 2-Octaprenyl-3-methyl-5-hydroxy-6-methoxy-1,4-benzoquinol + S-Adenosyl-L-methionine => S-Adenosyl-L-homocysteine + H+ + Ubiquinol-8 | cytosol | 2.1.1.64 | - | -

Genes: 272558.8.2797.peg, 272558.8.3545.peg, 272558.1.peg.1649, 272558.8.1721.peg, 272558.8.2015.peg, 272558.8.1724.peg, 272558.8.1722.peg, 272558.8.4091.peg, 272558.8.2796.peg, 272558.8.3269.peg, g.598.peg.3115